Megasphaera_sp__UPII_135-E_SEED_model (LuisSoares/MMinte): Exchange and demand reactions
Organism: Megasphaera sp. UPII 135-E
59 reactions.

Boundary reactions, extracellular_0, both ways: L-methionine R-oxide; Pb; PPi; H+; Putrescine; Cd2+; Cbl; H2O; L-Glutamate; Na+; Cu2+; L-Leucine; chromate; GLCN; Fe2+; Glycerol; Phosphate; L-Methionine; Zn2+; L-Isoleucine; L-Serine; D-Methionine; Riboflavin; Vitamin B12r; Glycine; Mg; L-Lactate; Ornithine; L-Lysine; fe3; Co2+; L-Methionine S-oxide; Hg2+; HYXN; BIOT; K+; O2; Vitamin B12; L-Valine; Uracil; L-Glutamine; CO2; D-Glucose; L-Histidine; Guanosine; Sulfate; L-Tryptophan; Thiamine phosphate; Folate; Thymidine; Niacin; Heme; L-Phenylalanine; Cl-; Pyridoxal; L-Tyrosine; Ca2+; Mn2+.

Boundary reactions, cytosol_0, both ways: Biomass.